AGORA 1.03 Paraprevotella xylaniphila YIT 11841: Lipopolysaccharide biosynthesis
Organism: Paraprevotella xylaniphila YIT 11841
30 reactions and 11 genes.

reaction | equation | compartment | EC | gene rule | PMID
3-deoxy-D-manno-octulosonic-acid 8-phosphate synthease, reversible | D-Arabinose 5-phosphate + H2O + Phosphoenolpyruvate <=> 3-Deoxy-D-manno-octulosonate 8-phosphate + phosphate | cytosol | - | g.3278.peg.2058 | -
3-deoxy-manno-octulosonate-8-phosphatase | H2O + 3-Deoxy-D-manno-octulosonate 8-phosphate => 3-Deoxy-D-manno-2-octulosonate + phosphate | cytosol | 3.1.3.45 | g.3278.peg.3108 | -
3-deoxy-manno-octulosonate cytidylyltransferase | CTP + 3-Deoxy-D-manno-2-octulosonate => CMP-3-deoxy-D-manno-octulosonate + Diphosphate | cytosol | 2.7.7.38 | g.3278.peg.1709 or g.3278.peg.2138 | -
3-deoxy-D-manno-octulosonic acid transferase | CMP-3-deoxy-D-manno-octulosonate + KDO-lipid IV(A) <=> CMP + H+ + KDO(2)-lipid IV(A) | cytosol | - | g.3278.peg.1255 | -
Endotoxin Synthesis (lauroyl transferase) | Dodecanoyl-ACP (n-C12:0ACP) + KDO(2)-lipid IV(A) => acyl carrier protein + KDO(2)-lipid IV(A) with laurate | cytosol | 2.3.1.241 | g.3278.peg.818 | -
Endotoxin Synthesis (myristoyl transferase) | KDO(2)-lipid IV(A) with laurate + Myristoyl-ACP (n-C14:0ACP) => acyl carrier protein + KDO(2)-lipid (A) | cytosol | 2.3.1.243 | unknown gene | -
heptosyltransferase I (LPS core synthesis) | ADP-L-glycero-D-manno-heptose + KDO(2)-lipid (A) => ADP + H+ + heptosyl-kdo2-lipidA | cytosol | 2.4 | unknown gene | -
heptosyltransferase II (LPS core synthesis) | ADP-L-glycero-D-manno-heptose + heptosyl-kdo2-lipidA => ADP + H+ + heptosyl-heptosyl-kdo2-lipidA | cytosol | 2 | unknown gene | -
LPS heptose kinase I (LPS core synthesis) | ATP + heptosyl-heptosyl-kdo2-lipidA => ADP + H+ + phospho-heptosyl-heptosyl-kdo2-lipidA | cytosol | - | unknown gene | -
heptosyltransferase III (LPS core synthesis) | ADP-L-glycero-D-manno-heptose + phospho-heptosyl-heptosyl-kdo2-lipidA => ADP + H+ + heptosyl-phospho-heptosyl-heptosyl-kdo2-lipidA | cytosol | - | unknown gene | -
LPS heptose kinase II (LPS core synthesis) | ATP + heptosyl-phospho-heptosyl-heptosyl-kdo2-lipidA => ADP + H+ + phospho-heptosyl-phospho-heptosyl-heptosyl-kdo2-lipidA | cytosol | - | unknown gene | -
3-deoxy-D-manno-octulosonic acid transferase III (LPS core biosynthesis) | CMP-3-deoxy-D-manno-octulosonate + phospho-heptosyl-phospho-heptosyl-heptosyl-kdo2-lipidA => CMP + H+ + kdo-phospho-heptosyl-phospho-heptosyl-heptosyl-kdo2-lipidA | cytosol | - | unknown gene | -
rhamnosyltransferase I (LPS core biosynthesis) | dTDP-L-rhamnose + kdo-phospho-heptosyl-phospho-heptosyl-heptosyl-kdo2-lipidA => dTDP + H+ + inner core oligosaccharide lipid A (E coli) | cytosol | - | unknown gene | -
glucosyltransferase I (LPS core synthesis) | inner core oligosaccharide lipid A (E coli) + UDPglucose => glucosyl-inner core oligosaccharide lipid A + H+ + UDP | cytosol | - | unknown gene | -
galactosyltransferase I (LPS core synthesis) | glucosyl-inner core oligosaccharide lipid A + UDPglucose => galactosyl-glucosyl-inner core oligosaccharide lipid A + H+ + UDP | cytosol | - | unknown gene | -
glucosyltransferase II (LPS core synthesis) | galactosyl-glucosyl-inner core oligosaccharide lipid A + UDPglucose => glucosyl-galactosyl-glucosyl-inner core oligosaccharide lipid A + H+ + UDP | cytosol | - | unknown gene | -
glucosyltransferase III (LPS core synthesis) | glucosyl-galactosyl-glucosyl-inner core oligosaccharide lipid A + UDPglucose => glucosyl-glucosyl-galactosyl-glucosyl-inner core oligosaccharide lipid A + H+ + UDP | cytosol | - | unknown gene | -
heptosyltransferase IV (LPS core synthesis) | ADP-L-glycero-D-manno-heptose + glucosyl-glucosyl-galactosyl-glucosyl-inner core oligosaccharide lipid A => ADP + core oligosaccharide lipid A + H+ | cytosol | 2.4.1.56 | unknown gene | -
3-deoxy-D-manno-octulosonic acid transferase | CMP-3-deoxy-D-manno-octulosonate + 2,3,23-Tetrakis(beta-hydroxymyristoyl)-D-glucosaminyl-1,6-beta-D-glucosamine 1,4-bisphosphate => CMP + H+ + KDO-lipid IV(A) | cytosol | 2.4.99.12 | g.3278.peg.1255 | -
sedoheptulose 7-phosphate isomerase (reversible) | Sedoheptulose 7-phosphate <=> D-Glycero-D-manno-heptose 7-phosphate | cytosol | - | unknown gene | -
D-glycero-D-manno-heptose 7-phosphate kinase | ATP + D-Glycero-D-manno-heptose 7-phosphate => ADP + D-Glycero-D-manno-heptose 1,7-bisphosphate + H+ | cytosol | - | unknown gene | -
D-glycero-D-manno-heptose 1,7-bisphosphate phosphatase | D-Glycero-D-manno-heptose 1,7-bisphosphate + H2O => D-Glycero-D-manno-heptose 1-phosphate + phosphate | cytosol | - | unknown gene | -
D-glycero-D-manno-hepose 1-phosphate adenyltransferase | ATP + D-Glycero-D-manno-heptose 1-phosphate + H+ => ADP-D-glycero-D-manno-heptose + Diphosphate | cytosol | 2.7.7.70 | unknown gene | -
ADP-D-glycero-D-manno-heptose epimerase | ADP-D-glycero-D-manno-heptose => ADP-L-glycero-D-manno-heptose | cytosol | 5.1.3.20 | unknown gene | -
dTDP-4-dehydrorhamnose reductase, reversible | dTDP-4-dehydro-6-deoxy-L-mannose(2-) + H+ + NADPH <=> dTDP-L-rhamnose + NADP+ | cytosol | - | g.3278.peg.2826 or g.3278.peg.2826 | -
UDP-3-O-acetylglucosamine deacetylase | H2O + UDP-3-O-(3-hydroxytetradecanoyl)-N-acetylglucosamine => acetate + UDP-3-O-(3-hydroxytetradecanoyl)-D-glucosamine | cytosol | 3.5.1.108 | unknown gene | -
UDP-3-O-(3-hydroxymyristoyl)glucosamine acyltransferase | (R)-3-Hydroxytetradecanoyl-[acyl-carrier protein] + UDP-3-O-(3-hydroxytetradecanoyl)-D-glucosamine => acyl carrier protein + H+ + UDP-2,3-bis(3-hydroxytetradecanoyl)glucosamine | cytosol | 2.3.1.191 | g.3278.peg.2601 | -
Lipid A disaccaride synthase | 2,3-Bis(3-hydroxytetradecanoyl)-beta-D-glucosaminyl 1-phosphate + UDP-2,3-bis(3-hydroxytetradecanoyl)glucosamine => H+ + Lipid A Disaccharide + UDP | cytosol | 2.4.1.182 | g.3278.peg.2475 | -
Tetraacyldisaccharide 4kinase | ATP + Lipid A Disaccharide => ADP + H+ + 2,3,23-Tetrakis(beta-hydroxymyristoyl)-D-glucosaminyl-1,6-beta-D-glucosamine 1,4-bisphosphate | cytosol | 2.7.1.130 | g.3278.peg.968 | -
UDP-sugar hydrolase | H2O + UDP-2,3-bis(3-hydroxytetradecanoyl)glucosamine => 2 H+ + 2,3-Bis(3-hydroxytetradecanoyl)-beta-D-glucosaminyl 1-phosphate + UMP | cytosol | 3.6.1.54 | g.3278.peg.2546 | -

Genes: g.3278.peg.1255, g.3278.peg.818, g.3278.peg.1709, g.3278.peg.2138, g.3278.peg.3108, g.3278.peg.2058, g.3278.peg.2475, g.3278.peg.2826, g.3278.peg.968, g.3278.peg.2601, g.3278.peg.2546